Thiamine metabolism in Homo sapiens
Subsystem of blankName (saracardoso/Metabolic_Models), a genome-scale metabolic model of Homo sapiens. It holds 6 reactions and 3 genes.

1. MAR08744
   H2O + thiamin-PP -> H+ + Pi + thiamin-P  (mitochondria)
   Genes: NTPCR
   KEGG R00615; MetaNetX MNXR104756

2. MAR04204, EC 2.7.6.2
   ATP + thiamin -> AMP + H+ + thiamin-PP  (cytosol)
   Genes: TPK1
   Rhea 11577, 11576; KEGG R00619; MetaNetX MNXR104886

3. MAR04206, EC 2.7.6.2
   ATP + thiamin-PP -> ADP + thiamin-PPP  (cytosol)
   Genes: TPK1
   Rhea 11241, 11240; KEGG R00616; MetaNetX MNXR104888

4. MAR04207, EC 3.6.1.28
   H2O + thiamin-PPP -> H+ + Pi + thiamin-PP  (cytosol)
   Genes: THTPA
   Rhea 11745, 11744; KEGG R00618; MetaNetX MNXR104825 Closed in the default model.

5. MAR04208, EC 3.6.1.15
   H2O + thiamin-PP -> H+ + Pi + thiamin-P  (cytosol)
   Genes: NTPCR
   KEGG R00615; MetaNetX MNXR104756

6. MAR08748
   H2O + thiamin-P -> Pi + thiamin  (cytosol)
   KEGG R02135; MetaNetX MNXR104823